# Microbial metabolism in diverse environments - Agrobacterium larrymoorei (part 1 of 2)
KEGG pathway alf01120
Organism: Agrobacterium larrymoorei (Prokaryotes > Bacteria > Alphaproteobacteria > Agrobacterium)
The steps and any description are KEGG's general ones. This genome's genes are matched to them by orthology.
Class: Pathway map

Pentose phosphate pathway (Pentose phosphate cycle) (module M00004, complete in this genome)
1. beta-D-Glucose 6-phosphate <=> D-Glucono-1,5-lactone 6-phosphate. beta-D-Glucose 6-phosphate + NADP+ <=> D-Glucono-1,5-lactone 6-phosphate + NADPH + H+ (R02736, EC 1.1.1.363, 1.1.1.49). Catalysed by glucose-6-phosphate 1-dehydrogenase: zwf (CFBP5473_12655), CFBP5473_20415. Alternatively: beta-D-Glucose 6-phosphate + NAD+ <=> D-Glucono-1,5-lactone 6-phosphate + NADH + H+ (R10907, EC 1.1.1.363). Catalysed by glucose-6-phosphate 1-dehydrogenase: zwf, CFBP5473_20415.
2. D-Glucono-1,5-lactone 6-phosphate <=> 6-Phospho-D-gluconate. D-Glucono-1,5-lactone 6-phosphate + H2O <=> 6-Phospho-D-gluconate (R02035, EC 3.1.1.31). Catalysed by 6-phosphogluconolactonase: pgl (CFBP5473_12660).
3. 6-Phospho-D-gluconate <=> D-Ribulose 5-phosphate. 6-Phospho-D-gluconate + NADP+ <=> D-Ribulose 5-phosphate + CO2 + NADPH + H+ (R01528, EC 1.1.1.44). Catalysed by 6-phosphogluconate dehydrogenase: gndA (CFBP5473_08315), gnd (CFBP5473_22450). Alternatively: 6-Phospho-D-gluconate + NAD+ <=> D-Ribulose 5-phosphate + CO2 + NADH + H+ (R10221, EC 1.1.1.343). Catalysed by 6-phosphogluconate dehydrogenase: gndA, gnd.
4. D-Ribulose 5-phosphate <=> D-Xylulose 5-phosphate (R01529, EC 5.1.3.1). Catalysed by ribulose-phosphate 3-epimerase: CFBP5473_06815.
5. From the product of step 3: D-Ribulose 5-phosphate <=> D-Ribose 5-phosphate. D-Ribose 5-phosphate <=> D-Ribulose 5-phosphate (R01056, EC 5.3.1.6). Catalysed by ribose 5-phosphate isomerase A: rpiA (CFBP5473_06720).
6. D-Ribose 5-phosphate + D-Xylulose 5-phosphate <=> Sedoheptulose 7-phosphate + D-Glyceraldehyde 3-phosphate. Sedoheptulose 7-phosphate + D-Glyceraldehyde 3-phosphate <=> D-Ribose 5-phosphate + D-Xylulose 5-phosphate (R01641, EC 2.2.1.1). Catalysed by transketolase: tkt (CFBP5473_03420), CFBP5473_20085, CFBP5473_20090, CFBP5473_21745, CFBP5473_21750.
7. Sedoheptulose 7-phosphate + D-Glyceraldehyde 3-phosphate <=> D-Erythrose 4-phosphate + D-Fructose 6-phosphate (R08575, EC 2.2.1.2). Catalysed by transaldolase: tal (CFBP5473_02670).
8. D-Erythrose 4-phosphate + D-Xylulose 5-phosphate <=> D-Fructose 6-phosphate + D-Glyceraldehyde 3-phosphate. D-Fructose 6-phosphate + D-Glyceraldehyde 3-phosphate <=> D-Erythrose 4-phosphate + D-Xylulose 5-phosphate (R01067, EC 2.2.1.1). Catalysed by transketolase: tkt, CFBP5473_20085, CFBP5473_20090, CFBP5473_21745, CFBP5473_21750.
9. D-Fructose 6-phosphate <=> alpha-D-Glucose 6-phosphate. alpha-D-Glucose 6-phosphate <=> D-Fructose 6-phosphate (R13199, EC 5.3.1.9). Catalysed by glucose-6-phosphate isomerase: CFBP5473_13900.
10. alpha-D-Glucose 6-phosphate <=> beta-D-Glucose 6-phosphate (R02739, EC 5.3.1.9). Catalysed by glucose-6-phosphate isomerase: CFBP5473_13900.

Entner-Doudoroff pathway, glucose-6P => glyceraldehyde-3P + pyruvate (module M00008, complete in this genome)
1. beta-D-Glucose 6-phosphate <=> D-Glucono-1,5-lactone 6-phosphate. Reaction R02736 (zwf, CFBP5473_20415), as in step 1 of module M00004.
2. D-Glucono-1,5-lactone 6-phosphate <=> 6-Phospho-D-gluconate. Reaction R02035 (pgl), as in step 2 of module M00004.
3. 6-Phospho-D-gluconate <=> 2-Dehydro-3-deoxy-6-phospho-D-gluconate. 6-Phospho-D-gluconate <=> 2-Dehydro-3-deoxy-6-phospho-D-gluconate + H2O (R02036, EC 4.2.1.12). Catalysed by phosphogluconate dehydratase: edd (CFBP5473_12665).
4. 2-Dehydro-3-deoxy-6-phospho-D-gluconate <=> D-Glyceraldehyde 3-phosphate + Pyruvate (R05605, EC 4.1.2.14). Catalysed by 2-dehydro-3-deoxyphosphogluconate aldolase / (4S)-4-hydroxy-2-oxoglutarate aldolase: CFBP5473_02815.

Assimilatory nitrate reduction, nitrate => ammonia (module M00531, complete in this genome)
1. Nitrate <=> Nitrite. Nitrite + Acceptor + H2O <=> Nitrate + Reduced acceptor (R00798, EC 1.7.99.-). Catalysed by assimilatory nitrate reductase catalytic subunit: CFBP5473_18935.
2. Nitrite <=> Ammonia. Ammonia + 3 NAD+ + 2 H2O <=> Nitrite + 3 NADH + 3 H+ (R00787, EC 1.7.1.4). Catalysed by nitrite reductase [NAD(P)H] small subunit: nirD (CFBP5473_18930); nitrite reductase [NAD(P)H] large subunit: CFBP5473_18925. Alternatively: Ammonia + 3 NADP+ + 2 H2O <=> Nitrite + 3 NADPH + 3 H+ (R00789, EC 1.7.1.4). Catalysed by nitrite reductase [NAD(P)H] small subunit: nirD; nitrite reductase [NAD(P)H] large subunit: CFBP5473_18925.

CAM (Crassulacean acid metabolism), light (module M00169, complete in this genome)
1. (S)-Malate <=> Pyruvate + CO2. (S)-Malate + NADP+ <=> Pyruvate + CO2 + NADPH + H+ (R00216, EC 1.1.1.40). Catalysed by malate dehydrogenase (oxaloacetate-decarboxylating)(NADP+): CFBP5473_08555, CFBP5473_17520.
2. Pyruvate <=> Phosphoenolpyruvate. ATP + Pyruvate + Orthophosphate <=> AMP + Phosphoenolpyruvate + Diphosphate (R00206, EC 2.7.9.1). Catalysed by pyruvate, orthophosphate dikinase: CFBP5473_11620.

Reductive pentose phosphate cycle (Calvin cycle) (module M00165, partly present)
1. CO2 + D-Ribulose 1,5-bisphosphate <=> 3-Phospho-D-glycerate. Reaction R00024. No gene is listed for this step.
2. 3-Phospho-D-glycerate <=> 3-Phospho-D-glyceroyl phosphate. ATP + 3-Phospho-D-glycerate <=> ADP + 3-Phospho-D-glyceroyl phosphate (R01512, EC 2.7.2.3). Catalysed by phosphoglycerate kinase: CFBP5473_03390.
3. 3-Phospho-D-glyceroyl phosphate <=> D-Glyceraldehyde 3-phosphate. D-Glyceraldehyde 3-phosphate + Orthophosphate + NAD+ <=> 3-Phospho-D-glyceroyl phosphate + NADH + H+ (R01061, EC 1.2.1.12). Catalysed by glyceraldehyde 3-phosphate dehydrogenase (phosphorylating): gap (CFBP5473_03415).
4. D-Glyceraldehyde 3-phosphate <=> Glycerone phosphate (R01015, EC 5.3.1.1). Catalysed by triosephosphate isomerase (TIM): CFBP5473_08275.
5. D-Glyceraldehyde 3-phosphate + Glycerone phosphate <=> D-Fructose 1,6-bisphosphate. D-Fructose 1,6-bisphosphate <=> Glycerone phosphate + D-Glyceraldehyde 3-phosphate (R01068, EC 4.1.2.13). Catalysed by fructose-bisphosphate aldolase, class I: CFBP5473_03385; fructose-bisphosphate aldolase, class II: CFBP5473_15605.
6. D-Fructose 1,6-bisphosphate <=> D-Fructose 6-phosphate. Reaction R00762. No gene is listed for this step.
7. D-Fructose 6-phosphate + D-Glyceraldehyde 3-phosphate <=> D-Erythrose 4-phosphate + D-Xylulose 5-phosphate. Reaction R01067 (tkt, CFBP5473_20085, CFBP5473_20090, CFBP5473_21745, CFBP5473_21750), as in step 8 of module M00004.
8. D-Erythrose 4-phosphate + Glycerone phosphate <=> Sedoheptulose 1,7-bisphosphate. Sedoheptulose 1,7-bisphosphate <=> Glycerone phosphate + D-Erythrose 4-phosphate (R01829, EC 4.1.2.13). Catalysed by fructose-bisphosphate aldolase, class I: CFBP5473_03385; fructose-bisphosphate aldolase, class II: CFBP5473_15605.
9. From the product of step 7: D-Erythrose 4-phosphate + D-Fructose 6-phosphate <=> Sedoheptulose 7-phosphate + D-Glyceraldehyde 3-phosphate. Reaction R08575 (tal), as in step 7 of module M00004.
10. From the product of step 8: Sedoheptulose 1,7-bisphosphate <=> Sedoheptulose 7-phosphate. Reaction R01845. No gene is listed for this step.
11. Sedoheptulose 7-phosphate + D-Glyceraldehyde 3-phosphate <=> D-Ribose 5-phosphate + D-Xylulose 5-phosphate. Reaction R01641 (tkt, CFBP5473_20085, CFBP5473_20090, CFBP5473_21745, CFBP5473_21750), as in step 6 of module M00004.
12. D-Ribose 5-phosphate <=> D-Ribulose 5-phosphate. Reaction R01056 (rpiA), as in step 5 of module M00004.
13. From the product of step 11: D-Xylulose 5-phosphate <=> D-Ribulose 5-phosphate. Reaction R01529 (CFBP5473_06815), as in step 4 of module M00004.
14. D-Ribulose 5-phosphate <=> D-Ribulose 1,5-bisphosphate. Reaction R01523. No gene is listed for this step.

Reductive citrate cycle (Arnon-Buchanan cycle) (module M00173, partly present)
1. Acetyl-CoA <=> Pyruvate. Reaction R01196 or R10866. No gene is listed for this step.
2. Pyruvate <=> Phosphoenolpyruvate. Reaction R00206 (CFBP5473_11620), as in step 2 of module M00169.
3. Phosphoenolpyruvate <=> Oxaloacetate. Reaction R00345. No gene is listed for this step.
Alternative to steps 2-3: Pyruvate <=> Oxaloacetate. ATP + Pyruvate + HCO3- <=> ADP + Orthophosphate + Oxaloacetate (R00344, EC 6.4.1.1). Catalysed by pyruvate carboxylase: pyc (CFBP5473_01765).
4. Oxaloacetate <=> (S)-Malate. (S)-Malate + NAD+ <=> Oxaloacetate + NADH + H+ (R00342, EC 1.1.1.37). Catalysed by malate dehydrogenase: mdh (CFBP5473_02210).
5. (S)-Malate <=> Fumarate. (S)-Malate <=> Fumarate + H2O (R01082, EC 4.2.1.2). Catalysed by fumarate hydratase, class II: fumC (CFBP5473_07000).
6. Fumarate <=> Succinate. Quinone + Succinate <=> Hydroquinone + Fumarate (R02164, EC 1.3.5.1). Catalysed by succinate dehydrogenase flavoprotein subunit: CFBP5473_02185; succinate dehydrogenase iron-sulfur subunit: CFBP5473_02195; succinate dehydrogenase cytochrome b subunit: sdhC (CFBP5473_02175); succinate dehydrogenase membrane anchor subunit: sdhD (CFBP5473_02180).
7. Succinate <=> Succinyl-CoA. ATP + Succinate + CoA <=> ADP + Orthophosphate + Succinyl-CoA (R00405, EC 6.2.1.5). Catalysed by succinyl-CoA synthetase alpha subunit: sucD (CFBP5473_02220); succinyl-CoA synthetase beta subunit: sucC (CFBP5473_02215).
8. Succinyl-CoA <=> 2-Oxoglutarate. Reaction R01197. No gene is listed for this step.
9. 2-Oxoglutarate <=> Isocitrate. Isocitrate + NADP+ <=> 2-Oxoglutarate + CO2 + NADPH + H+ (R00267, EC 1.1.1.42). Catalysed by isocitrate dehydrogenase: CFBP5473_06650.
10. Isocitrate <=> cis-Aconitate. Isocitrate <=> cis-Aconitate + H2O (R01900, EC 4.2.1.3). Catalysed by aconitate hydratase: acnA (CFBP5473_01970).
11. cis-Aconitate <=> Citrate. Citrate <=> cis-Aconitate + H2O (R01325, EC 4.2.1.3). Catalysed by aconitate hydratase: acnA.
12. Citrate <=> (3S)-Citryl-CoA. Reaction R01322. No gene is listed for this step.
13. (3S)-Citryl-CoA <=> Oxaloacetate + Acetyl-CoA. Reaction R00354. No gene is listed for this step.

Phenylacetate degradation, phenylaxetate => acetyl-CoA/succinyl-CoA (module M00878, partly present)
1. Phenylacetic acid <=> Phenylacetyl-CoA. ATP + Phenylacetic acid + CoA <=> AMP + Diphosphate + Phenylacetyl-CoA (R02539, EC 6.2.1.30). Catalysed by phenylacetate-CoA ligase: paaF (CFBP5473_20315).
2. Phenylacetyl-CoA <=> 2-(1,2-Epoxy-1,2-dihydrophenyl)acetyl-CoA. Phenylacetyl-CoA + Oxygen + NADPH + H+ <=> 2-(1,2-Epoxy-1,2-dihydrophenyl)acetyl-CoA + H2O + NADP+ (R09838, EC 1.14.13.149). Catalysed by ring-1,2-phenylacetyl-CoA epoxidase subunit PaaA: paaA (CFBP5473_20275); ring-1,2-phenylacetyl-CoA epoxidase subunit PaaB: CFBP5473_20280; ring-1,2-phenylacetyl-CoA epoxidase subunit PaaC: paaI (CFBP5473_20285); ring-1,2-phenylacetyl-CoA epoxidase subunit PaaD: paaJ (CFBP5473_20290); ring-1,2-phenylacetyl-CoA epoxidase subunit PaaE: paaK (CFBP5473_20295).
3. 2-(1,2-Epoxy-1,2-dihydrophenyl)acetyl-CoA <=> 2-Oxepin-2(3H)-ylideneacetyl-CoA (R09837, EC 5.3.3.18). Catalysed by 2-(1,2-epoxy-1,2-dihydrophenyl)acetyl-CoA isomerase: paaB (CFBP5473_20325).
4. 2-Oxepin-2(3H)-ylideneacetyl-CoA <=> 3-Oxo-5,6-dehydrosuberyl-CoA semialdehyde. 2-Oxepin-2(3H)-ylideneacetyl-CoA + H2O <=> 3-Oxo-5,6-dehydrosuberyl-CoA semialdehyde (R09836, EC 3.3.2.12). Catalysed by oxepin-CoA hydrolase / 3-oxo-5,6-dehydrosuberyl-CoA semialdehyde dehydrogenase: paaZ (CFBP5473_20300).
5. 3-Oxo-5,6-dehydrosuberyl-CoA semialdehyde <=> 3-Oxo-5,6-dehydrosuberyl-CoA. 3-Oxo-5,6-dehydrosuberyl-CoA semialdehyde + NADP+ + H2O <=> 3-Oxo-5,6-dehydrosuberyl-CoA + NADPH + H+ (R09820, EC 1.2.1.91). Catalysed by oxepin-CoA hydrolase / 3-oxo-5,6-dehydrosuberyl-CoA semialdehyde dehydrogenase: paaZ.
6. 3-Oxo-5,6-dehydrosuberyl-CoA <=> 5-Carboxy-2-pentenoyl-CoA. 3-Oxo-5,6-dehydrosuberyl-CoA + CoA <=> 5-Carboxy-2-pentenoyl-CoA + Acetyl-CoA (R09839, EC 2.3.1.223). Catalysed by 2-(1,2-epoxy-1,2-dihydrophenyl)acetyl-CoA isomerase: paaB.
7. 5-Carboxy-2-pentenoyl-CoA <=> (3S)-3-Hydroxyadipyl-CoA. 5-Carboxy-2-pentenoyl-CoA + H2O <=> (3S)-3-Hydroxyadipyl-CoA (R06942, EC 4.2.1.17). Catalysed by enoyl-CoA hydratase: CFBP5473_14350; 3-hydroxyacyl-CoA dehydrogenase / enoyl-CoA hydratase / 3-hydroxybutyryl-CoA epimerase: CFBP5473_13450.
8. (3S)-3-Hydroxyadipyl-CoA <=> 3-Oxoadipyl-CoA. (3S)-3-Hydroxyadipyl-CoA + NAD+ <=> 3-Oxoadipyl-CoA + NADH + H+ (R06941, EC 1.1.1.157, 1.1.1.35). Catalysed by 3-hydroxybutyryl-CoA dehydrogenase: CFBP5473_18135; 3-hydroxyacyl-CoA dehydrogenase / enoyl-CoA hydratase / 3-hydroxybutyryl-CoA epimerase: CFBP5473_13450.
9. 3-Oxoadipyl-CoA <=> Succinyl-CoA. Succinyl-CoA + Acetyl-CoA <=> CoA + 3-Oxoadipyl-CoA (R00829, EC 2.3.1.174). Catalysed by 3-oxoadipyl-CoA thiolase: pcaF (CFBP5473_15925), pcaF (CFBP5473_20270).

Lysine degradation, bacteria, L-lysine => glutarate => succinate/acetyl-CoA (module M00957, partly present)
1. L-Lysine <=> 5-Aminopentanamide. Reaction R00449. No gene is listed for this step.
2. 5-Aminopentanamide <=> 5-Aminopentanoate. Reaction R02273. No gene is listed for this step.
3. 5-Aminopentanoate <=> 5-Oxopentanoate. 5-Aminopentanoate + 2-Oxoglutarate <=> 5-Oxopentanoate + L-Glutamate (R02274, EC 2.6.1.48). Catalysed by 4-aminobutyrate aminotransferase / (S)-3-amino-2-methylpropionate transaminase / 5-aminovalerate transaminase: CFBP5473_22370.
4. 5-Oxopentanoate <=> Glutarate. 5-Oxopentanoate + NAD+ + H2O <=> Glutarate + NADH + H+ (R02401, EC 1.2.1.20). Catalysed by succinate-semialdehyde dehydrogenase / glutarate-semialdehyde dehydrogenase: CFBP5473_19455, CFBP5473_24150.
5. Glutarate + 2-Oxoglutarate <=> (S)-2-Hydroxyglutarate + Succinate. Reaction R12216. No gene is listed for this step.
6. (S)-2-Hydroxyglutarate <=> 2-Oxoglutarate. Reaction R12217. No gene is listed for this step.
7. From the product of step 4: Glutarate <=> Glutaryl-CoA. Glutarate + Succinyl-CoA <=> Glutaryl-CoA + Succinate (R13035, EC 2.8.3.-). Catalysed by glutaryl-CoA transferase: CFBP5473_05365.
8. Glutaryl-CoA <=> Crotonoyl-CoA. Glutaryl-CoA + Electron-transferring flavoprotein <=> Crotonoyl-CoA + Reduced electron-transferring flavoprotein + CO2 (R02488, EC 1.3.8.6). Catalysed by glutaryl-CoA dehydrogenase: CFBP5473_19460.
9. Crotonoyl-CoA <=> (S)-3-Hydroxybutanoyl-CoA. (S)-3-Hydroxybutanoyl-CoA <=> Crotonoyl-CoA + H2O (R03026, EC 4.2.1.17). Catalysed by enoyl-CoA hydratase: CFBP5473_14350; 3-hydroxyacyl-CoA dehydrogenase / enoyl-CoA hydratase / 3-hydroxybutyryl-CoA epimerase: CFBP5473_13450.
10. (S)-3-Hydroxybutanoyl-CoA <=> Acetoacetyl-CoA. (S)-3-Hydroxybutanoyl-CoA + NAD+ <=> Acetoacetyl-CoA + NADH + H+ (R01975, EC 1.1.1.35). Catalysed by 3-hydroxyacyl-CoA dehydrogenase / enoyl-CoA hydratase / 3-hydroxybutyryl-CoA epimerase: CFBP5473_13450; 3-hydroxyacyl-CoA dehydrogenase: CFBP5473_20355.
11. Acetoacetyl-CoA <=> Acetyl-CoA. 2 Acetyl-CoA <=> CoA + Acetoacetyl-CoA (R00238, EC 2.3.1.9). Catalysed by acetyl-CoA C-acetyltransferase: CFBP5473_01540, CFBP5473_13455, CFBP5473_19620.

Methylcitrate cycle (module M00982, partly present)
1. Oxaloacetate + Propanoyl-CoA <=> 2-Methylcitrate. Reaction R00931. No gene is listed for this step.
2. 2-Methylcitrate <=> 2-Methyl-trans-aconitate. Reaction R11263. No gene is listed for this step.
3. 2-Methyl-trans-aconitate <=> (Z)-But-2-ene-1,2,3-tricarboxylate. Reaction R11264. No gene is listed for this step.
4. (Z)-But-2-ene-1,2,3-tricarboxylate <=> (2S,3R)-3-Hydroxybutane-1,2,3-tricarboxylate. (2S,3R)-3-Hydroxybutane-1,2,3-tricarboxylate <=> (Z)-But-2-ene-1,2,3-tricarboxylate + H2O (R04425, EC 4.2.1.99). Catalysed by aconitate hydratase A / 2-methylisocitrate dehydratase: acnA.
5. (2S,3R)-3-Hydroxybutane-1,2,3-tricarboxylate <=> Succinate. Reaction R00409. No gene is listed for this step.
6. Succinate <=> Fumarate. Reaction R02164 (CFBP5473_02185, CFBP5473_02195, sdhC, sdhD), as in step 6 of module M00173.
7. Fumarate <=> (S)-Malate. Reaction R01082 (fumC), as in step 5 of module M00173.
8. (S)-Malate <=> Oxaloacetate. Reaction R00342 (mdh), as in step 4 of module M00173. Alternatively: (S)-Malate + Quinone <=> Oxaloacetate + Hydroquinone (R00361, EC 1.1.5.4). Catalysed by malate dehydrogenase (quinone): mqo (CFBP5473_11580).

Ectoine biosynthesis, aspartate => ectoine (module M00033, partly present)
1. L-Aspartate <=> 4-Phospho-L-aspartate. ATP + L-Aspartate <=> ADP + 4-Phospho-L-aspartate (R00480, EC 2.7.2.4). Catalysed by aspartate kinase: CFBP5473_17915.
2. 4-Phospho-L-aspartate <=> L-Aspartate 4-semialdehyde. L-Aspartate 4-semialdehyde + Orthophosphate + NADP+ <=> 4-Phospho-L-aspartate + NADPH + H+ (R02291, EC 1.2.1.11). Catalysed by aspartate-semialdehyde dehydrogenase: CFBP5473_19000.
3. L-Aspartate 4-semialdehyde <=> L-2,4-Diaminobutanoate. L-Glutamate + L-Aspartate 4-semialdehyde <=> 2-Oxoglutarate + L-2,4-Diaminobutanoate (R06977, EC 2.6.1.76). Catalysed by diaminobutyrate-2-oxoglutarate transaminase: CFBP5473_16855.
4. L-2,4-Diaminobutanoate <=> N(gamma)-Acetyldiaminobutyrate. Reaction R06978. No gene is listed for this step.
5. N(gamma)-Acetyldiaminobutyrate <=> Ectoine. Reaction R06979. No gene is listed for this step.

Dimethylsulfoniopropionate (DMSP) degradation, demethylation pathway, DMSP => methanethiol (module M00990, partly present)
1. S,S-Dimethyl-beta-propiothetin <=> 3-(Methylthio)propanoate. Reaction R10333. No gene is listed for this step.
2. 3-(Methylthio)propanoate <=> 3-(Methylthio)propanoyl-CoA. Reaction R10820. No gene is listed for this step.
3. 3-(Methylthio)propanoyl-CoA <=> 3-(Methylthio)acryloyl-CoA. 3-(Methylthio)propanoyl-CoA + Acceptor <=> 3-(Methylthio)acryloyl-CoA + Reduced acceptor (R11130, EC 1.3.99.41). Catalysed by 3-(methylsulfanyl)propanoyl-CoA dehydrogenase: CFBP5473_12010, CFBP5473_13460.
4. 3-(Methylthio)acryloyl-CoA <=> Methanethiol + Acetaldehyde. 3-(Methylthio)acryloyl-CoA + 2 H2O <=> Acetaldehyde + Methanethiol + CoA + CO2 (R10936, EC 4.2.1.155). Catalysed by (methylthio)acryloyl-CoA hydratase: CFBP5473_16040.

Further reactions
Acetyl-CoA <=> Malonyl-CoA. ATP + Acetyl-CoA + HCO3- <=> ADP + Orthophosphate + Malonyl-CoA (R00742, EC 6.4.1.2). Catalysed by acetyl-CoA carboxylase, biotin carboxylase subunit: accC (CFBP5473_08915), CFBP5473_21650; acetyl-CoA carboxylase carboxyl transferase subunit alpha: CFBP5473_18205; acetyl-CoA carboxylase carboxyl transferase subunit beta: CFBP5473_01130; acetyl-CoA carboxylase biotin carboxyl carrier protein: CFBP5473_08910, CFBP5473_21645; acetyl-CoA/propionyl-CoA/long-chain acyl-CoA carboxylase, biotin carboxylase, biotin carboxyl carrier protein: CFBP5473_15480.
3-Hydroxypropionyl-CoA <=> Propenoyl-CoA. 3-Hydroxypropionyl-CoA <=> Propenoyl-CoA + H2O (R03045, EC 4.2.1.17). Catalysed by enoyl-CoA hydratase: CFBP5473_14350; 3-hydroxyacyl-CoA dehydrogenase / enoyl-CoA hydratase / 3-hydroxybutyryl-CoA epimerase: CFBP5473_13450.
Propanoyl-CoA <=> (S)-Methylmalonyl-CoA. ATP + Propanoyl-CoA + HCO3- <=> ADP + Orthophosphate + (S)-Methylmalonyl-CoA (R01859, EC 6.4.1.3). Catalysed by propionyl-CoA carboxylase alpha subunit: CFBP5473_19855; propionyl-CoA carboxylase beta subunit: CFBP5473_19860; acetyl-CoA/propionyl-CoA/long-chain acyl-CoA carboxylase, biotin carboxylase, biotin carboxyl carrier protein: CFBP5473_15480.
(S)-Methylmalonyl-CoA <=> (R)-Methylmalonyl-CoA. (R)-Methylmalonyl-CoA <=> (S)-Methylmalonyl-CoA (R02765, EC 5.1.99.1). Catalysed by methylmalonyl-CoA/ethylmalonyl-CoA epimerase: mce (CFBP5473_09150).
(R)-Methylmalonyl-CoA <=> Succinyl-CoA (R00833, EC 5.4.99.2). Catalysed by methylmalonyl-CoA mutase: scpA (CFBP5473_17890).
3-Methylfumaryl-CoA <=> (3S)-Citramalyl-CoA. 3-Methylfumaryl-CoA + H2O <=> (3S)-Citramalyl-CoA (R09282, EC 4.2.1.153). Catalysed by 3-methylfumaryl-CoA hydratase: CFBP5473_24785.
Catechol <=> 2-Hydroxymuconate semialdehyde. Catechol + Oxygen <=> 2-Hydroxymuconate semialdehyde (R00816, EC 1.13.11.2). Catalysed by catechol 2,3-dioxygenase: CFBP5473_11085, CFBP5473_11625.
4-Methylcatechol <=> 2-Hydroxy-5-methyl-cis,cis-muconic semialdehyde. 4-Methylcatechol + Oxygen <=> 2-Hydroxy-5-methyl-cis,cis-muconic semialdehyde (R05295, EC 1.13.11.2). Catalysed by catechol 2,3-dioxygenase: CFBP5473_11085, CFBP5473_11625.
Acetoacetyl-CoA <=> (R)-3-Hydroxybutanoyl-CoA. (R)-3-Hydroxybutanoyl-CoA + NADP+ <=> Acetoacetyl-CoA + NADPH + H+ (R01977, EC 1.1.1.36). Catalysed by acetoacetyl-CoA reductase: phbB (CFBP5473_01545).
(2S)-Ethylmalonyl-CoA <=> (2R)-Ethylmalonyl-CoA (R09979, EC 5.1.99.1). Catalysed by methylmalonyl-CoA/ethylmalonyl-CoA epimerase: mce.
Oxaloacetate + Acetyl-CoA <=> Citrate. Citrate + CoA <=> Acetyl-CoA + H2O + Oxaloacetate (R00351, EC 2.3.3.1). Catalysed by citrate synthase: gltA (CFBP5473_08515), CFBP5473_18480, CFBP5473_18485.
Isocitrate <=> Oxalosuccinate. Isocitrate + NADP+ <=> Oxalosuccinate + NADPH + H+ (R01899, EC 1.1.1.42). Catalysed by isocitrate dehydrogenase: CFBP5473_06650.
Oxalosuccinate <=> 2-Oxoglutarate. Oxalosuccinate <=> 2-Oxoglutarate + CO2 (R00268, EC 1.1.1.42). Catalysed by isocitrate dehydrogenase: CFBP5473_06650.
2-Oxoglutarate <=> L-Glutamate. L-Glutamate + NADP+ + H2O <=> 2-Oxoglutarate + Ammonia + NADPH + H+ (R00248, EC 1.4.1.13). Catalysed by glutamate synthase (NADPH) large chain: gltB (CFBP5473_03175); glutamate synthase (NADPH) small chain: CFBP5473_03160.
D-Lysine <=> 6-Amino-2-oxohexanoate (R13034). Catalysed by D-lysine oxidase: CFBP5473_00145.
L-Pipecolate <=> (S)-2,3,4,5-Tetrahydropyridine-2-carboxylate. (S)-2,3,4,5-Tetrahydropyridine-2-carboxylate <=> L-Pipecolate (R08414). Catalysed by L-pipecolate oxidase: CFBP5473_02540.
L-2-Aminoadipate 6-semialdehyde <=> L-2-Aminoadipate (R13037). Catalysed by L-aminoadipate-semialdehyde dehydrogenase: CFBP5473_18825.
Glycine <=> L-Serine. 5,10-Methylenetetrahydrofolate + Glycine + H2O <=> Tetrahydrofolate + L-Serine (R00945, EC 2.1.2.1). Catalysed by glycine hydroxymethyltransferase: CFBP5473_20680.
Hydroxypyruvate <=> D-Glycerate. D-Glycerate + NAD+ <=> Hydroxypyruvate + NADH + H+ (R01388, EC 1.1.1.26, 1.1.1.81). Catalysed by glyoxylate reductase: CFBP5473_00260; glyoxylate/hydroxypyruvate reductase: CFBP5473_17625.
D-Glycerate <=> 2-Phospho-D-glycerate. D-Glycerate + ATP <=> 2-Phospho-D-glycerate + ADP (R08572, EC 2.7.1.165). Catalysed by glycerate 2-kinase: CFBP5473_08855, CFBP5473_24320, CFBP5473_24520.
2-Phospho-D-glycerate <=> Phosphoenolpyruvate. 2-Phospho-D-glycerate <=> Phosphoenolpyruvate + H2O (R00658, EC 4.2.1.11). Catalysed by enolase 1/2/3: CFBP5473_08485.
trans-Cinnamate <=> cis-3-(3-Carboxyethenyl)-3,5-cyclohexadiene-1,2-diol. trans-Cinnamate + Oxygen + NADH + H+ <=> cis-3-(3-Carboxyethenyl)-3,5-cyclohexadiene-1,2-diol + NAD+ (R06783, EC 1.14.12.19). Catalysed by 3-phenylpropionate/trans-cinnamate dioxygenase ferredoxin reductase component: CFBP5473_10340.
Acetate <=> Acetyl-CoA. ATP + Acetate + CoA <=> AMP + Diphosphate + Acetyl-CoA (R00235, EC 6.2.1.1). Catalysed by acetyl-CoA synthetase: acs (CFBP5473_01745).
10-Formyltetrahydrofolate <=> 5,10-Methenyltetrahydrofolate. 5,10-Methenyltetrahydrofolate + H2O <=> 10-Formyltetrahydrofolate + H+ (R01655, EC 3.5.4.9). Catalysed by methylenetetrahydrofolate dehydrogenase (NADP+) / methenyltetrahydrofolate cyclohydrolase: folD (CFBP5473_12705).
5,10-Methenyltetrahydrofolate <=> 5,10-Methylenetetrahydrofolate. 5,10-Methylenetetrahydrofolate + NADP+ <=> 5,10-Methenyltetrahydrofolate + NADPH (R01220, EC 1.5.1.5). Catalysed by methylenetetrahydrofolate dehydrogenase (NADP+) / methenyltetrahydrofolate cyclohydrolase: folD.
5,10-Methylenetetrahydrofolate <=> 5-Methyltetrahydrofolate. 5-Methyltetrahydrofolate + NAD+ <=> 5,10-Methylenetetrahydrofolate + NADH + H+ (R07168, EC 1.5.1.54). Catalysed by methylenetetrahydrofolate reductase (NADH): metF (CFBP5473_05395), CFBP5473_16000.
(2R)-3-Sulfolactate <=> 3-Sulfopyruvate. (2R)-3-Sulfolactate + NAD+ <=> 3-Sulfopyruvate + NADH + H+ (R07136, EC 1.1.1.37). Catalysed by malate dehydrogenase: mdh.
D-Galactonate <=> 2-Dehydro-3-deoxy-D-galactonate. D-Galactonate <=> 2-Dehydro-3-deoxy-D-galactonate + H2O (R03033, EC 4.2.1.6). Catalysed by galactonate dehydratase: CFBP5473_14520, CFBP5473_15185, CFBP5473_18500.
2-Dehydro-3-deoxy-D-gluconate <=> 2-Dehydro-3-deoxy-6-phospho-D-gluconate. ATP + 2-Dehydro-3-deoxy-D-gluconate <=> ADP + 2-Dehydro-3-deoxy-6-phospho-D-gluconate (R01541, EC 2.7.1.45). Catalysed by 2-dehydro-3-deoxygluconokinase: CFBP5473_03970.
3-Oxopropanoate <=> Acetyl-CoA. 3-Oxopropanoate + CoA + NAD+ <=> Acetyl-CoA + CO2 + NADH + H+ (R00705, EC 1.2.1.18, 1.2.1.27). Catalysed by malonate-semialdehyde dehydrogenase (acetylating) / methylmalonate-semialdehyde dehydrogenase: CFBP5473_00790.
3-Oxopropanoate <=> Acetyl-CoA. 3-Oxopropanoate + CoA + NADP+ <=> Acetyl-CoA + CO2 + NADPH + H+ (R00706, EC 1.2.1.18). Catalysed by malonate-semialdehyde dehydrogenase (acetylating) / methylmalonate-semialdehyde dehydrogenase: CFBP5473_00790.
Oxaloacetate <=> Phosphoenolpyruvate. ATP + Oxaloacetate <=> ADP + Phosphoenolpyruvate + CO2 (R00341, EC 4.1.1.49). Catalysed by phosphoenolpyruvate carboxykinase (ATP): CFBP5473_01060.
Sulfate <=> Adenylyl sulfate. ATP + Sulfate <=> Diphosphate + Adenylyl sulfate (R00529, EC 2.7.7.4). Catalysed by sulfate adenylyltransferase subunit 1: cysN (CFBP5473_11540); sulfate adenylyltransferase subunit 2: cysD (CFBP5473_11535).
3'-Phosphoadenylyl sulfate <=> Sulfite. Thioredoxin + 3'-Phosphoadenylyl sulfate <=> Thioredoxin disulfide + Sulfite + Adenosine 3',5'-bisphosphate (R02021, EC 1.8.4.8). Catalysed by phosphoadenosine phosphosulfate reductase: CFBP5473_11530.
Sulfite <=> Hydrogen sulfide. Hydrogen sulfide + 3 NADP+ + 3 H2O <=> Sulfite + 3 NADPH + 3 H+ (R00858, EC 1.8.1.2). Catalysed by sulfite reductase (NADPH) hemoprotein beta-component: CFBP5473_07920.
2-Oxo-2,3-dihydrofuran-5-acetate <=> 3-Oxoadipate. 2-Oxo-2,3-dihydrofuran-5-acetate + H2O <=> 3-Oxoadipate (R02991, EC 3.1.1.24). Catalysed by 3-oxoadipate enol-lactonase: pcaD (CFBP5473_15890).
4,5-Dihydroxyphthalate <=> 3,4-Dihydroxybenzoate. 4,5-Dihydroxyphthalate <=> 3,4-Dihydroxybenzoate + CO2 (R01635, EC 4.1.1.55). Catalysed by 4,5-dihydroxyphthalate decarboxylase: CFBP5473_19340.
Acetaldehyde <=> Acetate. Acetaldehyde + NAD+ + H2O <=> Acetate + NADH + H+ (R00710, EC 1.2.1.3). Catalysed by aldehyde dehydrogenase (NAD+): CFBP5473_24455.
Acetaldehyde <=> Acetate. Acetaldehyde + NADP+ + H2O <=> Acetate + NADPH + H+ (R00711, EC 1.2.1.-). Catalysed by aldehyde dehydrogenase: CFBP5473_04840.
Glycolate <=> Glyoxylate. Glycolate + NADP+ <=> Glyoxylate + NADPH + H+ (R00465, EC 1.1.1.79). Catalysed by glyoxylate/hydroxypyruvate reductase: CFBP5473_17625.
Glycolate <=> Glyoxylate. Glycolate + Oxygen <=> Glyoxylate + Hydrogen peroxide (R00475, EC 1.1.3.15). Catalysed by glycolate dehydrogenase FAD-linked subunit: CFBP5473_12485; glycolate dehydrogenase FAD-binding subunit: glcE (CFBP5473_12475); glycolate dehydrogenase iron-sulfur subunit: glcF (CFBP5473_12470).
Glycolate <=> Glyoxylate. Glycolate + Acceptor <=> Glyoxylate + Reduced acceptor (R00476, EC 1.1.99.14). Catalysed by glycolate dehydrogenase FAD-linked subunit: CFBP5473_12485; glycolate dehydrogenase FAD-binding subunit: glcE; glycolate dehydrogenase iron-sulfur subunit: glcF.
Glycolate <=> Glyoxylate. Glycolate + NAD+ <=> Glyoxylate + NADH + H+ (R00717, EC 1.1.1.26). Catalysed by glyoxylate reductase: CFBP5473_00260.
(S)-Malate <=> Glyoxylate. (S)-Malate + CoA <=> Acetyl-CoA + H2O + Glyoxylate (R00472, EC 2.3.3.9). Catalysed by malate synthase: CFBP5473_01000.
Pyruvate <=> Phosphoenolpyruvate. ATP + Pyruvate <=> ADP + Phosphoenolpyruvate (R00200, EC 2.7.1.40). Catalysed by pyruvate kinase: pyk (CFBP5473_03250).
Pyruvate <=> Acetyl-CoA. Pyruvate + CoA + NAD+ <=> Acetyl-CoA + CO2 + NADH + H+ (R00209, EC 1.2.1.104). Catalysed by pyruvate dehydrogenase E1 component subunit alpha: pdhA (CFBP5473_07760); pyruvate dehydrogenase E1 component subunit beta: CFBP5473_07765; dihydrolipoyl dehydrogenase: CFBP5473_02245, lpdA (CFBP5473_07780), lpdA (CFBP5473_18020); pyruvate dehydrogenase E2 component (dihydrolipoyllysine-residue acetyltransferase): CFBP5473_07770.
Pyruvate + Succinate semialdehyde <=> 2,4-Dihydroxyhept-2-enedioate. Succinate semialdehyde + Pyruvate <=> 2,4-Dihydroxyhept-2-enedioate (R01647, EC 4.1.2.52). Catalysed by 4-hydroxy-2-oxoheptanedioate aldolase: CFBP5473_10335.
Succinate semialdehyde <=> Succinate. Succinate semialdehyde + NAD+ + H2O <=> Succinate + NADH + H+ (R00713, EC 1.2.1.16). Catalysed by succinate-semialdehyde dehydrogenase / glutarate-semialdehyde dehydrogenase: CFBP5473_19455, CFBP5473_24150.
Succinate semialdehyde <=> Succinate. Succinate semialdehyde + NADP+ + H2O <=> Succinate + NADPH + H+ (R00714, EC 1.2.1.16, 1.2.1.79). Catalysed by succinate-semialdehyde dehydrogenase / glutarate-semialdehyde dehydrogenase: CFBP5473_19455, CFBP5473_24150.
(S)-3-Hydroxybutanoyl-CoA <=> Acetoacetyl-CoA. (S)-3-Hydroxybutanoyl-CoA + NADP+ <=> Acetoacetyl-CoA + NADPH + H+ (R01976, EC 1.1.1.157). Catalysed by 3-hydroxybutyryl-CoA dehydrogenase: CFBP5473_18135.
L-Glutamate <=> L-Glutamine. 2 L-Glutamate + NADP+ <=> L-Glutamine + 2-Oxoglutarate + NADPH + H+ (R00114, EC 1.4.1.13). Catalysed by glutamate synthase (NADPH) large chain: gltB; glutamate synthase (NADPH) small chain: CFBP5473_03160.
L-Glutamate <=> 2-Oxoglutarate. L-Glutamate + NAD+ + H2O <=> 2-Oxoglutarate + Ammonia + NADH + H+ (R00243, EC 1.4.1.2). Catalysed by glutamate dehydrogenase: CFBP5473_01525.
